Tryptophan metabolism in Campylobacter coli LMG 23341
Subsystem of AGORA2 Campylobacter coli LMG 23341, a genome-scale metabolic model of Campylobacter coli LMG 23341, version 2.01. It holds 13 reactions and 19 genes.

- 2-aminomuconate(2-) + Water + proton + Nicotinamide adenine dinucleotide phosphate - reduced → 2-oxoadipate(2-) + Nicotinamide adenine dinucleotide phosphate + Ammonium in the cytosol. 2-Aminomuconate Reductase (EC 1.5.1.-), encoded by WP_002831659.1.
- chorismate + L-glutamine → anthranilate + L-glutamate + proton + Pyruvate in the cytosol. anthranilate synthase (EC 4.1.3.27), encoded by 887304.3.219_1.peg or 887304.3.220_2_5.peg.
- anthranilate + 5-Phospho-alpha-D-ribose 1-diphosphate → Diphosphate + N-(5-Phospho-D-ribosyl)anthranilate in the cytosol. anthranilate phosphoribosyltransferase (EC 2.4.2.18), encoded by 887304.3.220_2_5.peg.
- N-(5-Phospho-D-ribosyl)anthranilate ⇌ 1-(2-Carboxyphenylamino)-1-deoxy-D-ribulose 5-phosphate in the cytosol. phosphoribosylanthranilate isomerase (EC 5.3.1.24), encoded by 887304.3.221_6.peg.
- 1-(2-Carboxyphenylamino)-1-deoxy-D-ribulose 5-phosphate + proton → C-(3-Indolyl)-glycerol 3-phosphate + Carbon dioxide + Water in the cytosol. indole-3-glycerol-phosphate synthase (EC 4.1.1.48), encoded by 887304.3.1218_9.peg.
- C-(3-Indolyl)-glycerol 3-phosphate + L-serine → Glyceraldehyde 3-phosphate + Water + L-tryptophan in the cytosol. tryptophan synthase (indoleglycerol phosphate) (EC 4.2.1.20), encoded by 887304.3.222_11.peg or 887304.3.223_10.peg.
- C-(3-Indolyl)-glycerol 3-phosphate ⇌ Glyceraldehyde 3-phosphate + Indole in the cytosol. (1S,2R)-1-C-(indol-3-yl)glycerol 3-phosphate (EC 4.2.1.20), encoded by (CCO77_RS07310 and CCO77_RS07305) or CCO77_RS00575.
- Indole + L-serine → Water + L-tryptophan in the cytosol. tryptophan synthase (indole) (EC 4.2.1.122, 4.2.1.20), encoded by (CCO77_RS07305 and CCO77_RS07310) or CCO77_RS00575.
- chorismate + Ammonium → anthranilate + Water + proton + Pyruvate in the cytosol. anthranilate synthase 2 (EC 4.1.3.27), encoded by (CCO77_RS07325 and CCO77_RS07320) or (CCO77_RS07700 or prpB).
- 5-(beta-Formylethyl)-4,6-dihydroxypicolinate + Water + Nicotinamide adenine dinucleotide phosphate ⇌ 5-(beta-Carboxyethyl)-4,6-dihydroxypicolinate + 2 proton + Nicotinamide adenine dinucleotide phosphate - reduced in the cytosol. 5-(2-Formylethyl)-4,6-dihydroxypicolinate: NADP+ Oxidoreductase, encoded by CCO77_RS08165 or WP_002804984.1.
- 5-(beta-Formylethyl)-4,6-dihydroxypicolinate + Water + Nicotinamide adenine dinucleotide ⇌ 5-(beta-Carboxyethyl)-4,6-dihydroxypicolinate + 2 proton + Nicotinamide adenine dinucleotide - reduced in the cytosol. 5-(2-Formylethyl)-4,6-dihydroxypicolinate: NAD+ Oxidoreductase, encoded by CCO77_RS08165 or WP_002804984.1.
- 2 3-hydroxyanthranilate + 4 O2 → Cinnavalininate + 2 Hydrogen peroxide + 4 proton + 2 superoxide in the cytosol. Catalase (EC 1.11.1.6), encoded by CCO77_RS06205 or WP_002783865.1.
- cis,cis-2-amino-3-(3-oxoprop-1-enyl)but-2-enedioate + proton → 2-aminomuconate 6-semialdehyde(1-) + Carbon dioxide in the cytosol. Picolinic Acid Decarboxylase (EC 4.1.1.45), encoded by WP_002831770.1.

Genes: WP_002831659.1, 887304.3.220_2_5.peg, 887304.3.219_1.peg, CCO77_RS07325, CCO77_RS07320, CCO77_RS07700, prpB, CCO77_RS08165, WP_002804984.1, CCO77_RS06205, WP_002783865.1, 887304.3.1218_9.peg, WP_002831770.1, 887304.3.221_6.peg, 887304.3.222_11.peg, 887304.3.223_10.peg, CCO77_RS07305, CCO77_RS07310, CCO77_RS00575